Biosynthesis of secondary metabolites - Trypanosoma cruzi (part 1 of 2)
KEGG pathway tcr01110
Organism: Trypanosoma cruzi (Eukaryotes > Protists > Euglenozoa > Kinetoplasts)
Genes are placed on KEGG's reference pathway by orthology. The organism may not use every step.
Class: Pathway map

Cysteine biosynthesis, serine => cysteine (module M00021, complete in this genome)
(1) L-Serine <=> O-Acetyl-L-serine. L-Serine + Acetyl-CoA <=> O-Acetyl-L-serine + CoA (R00586, EC 2.3.1.30). Catalysed by serine O-acetyltransferase: 504013.40, 510879.80.
(2) O-Acetyl-L-serine + Hydrogen sulfide <=> L-Cysteine. O-Acetyl-L-serine + Hydrogen sulfide <=> L-Cysteine + Acetate (R00897, EC 2.5.1.47). Catalysed by cysteine synthase: 507165.50, 507793.20.

Ergocalciferol biosynthesis, FPP => ergosterol/ergocalciferol (module M00102, partly present)
(1) trans,trans-Farnesyl diphosphate <=> Presqualene diphosphate. 2 trans,trans-Farnesyl diphosphate <=> Diphosphate + Presqualene diphosphate (R00702, EC 2.5.1.21). Catalysed by farnesyl-diphosphate farnesyltransferase: 507897.20, 508369.20.
(2) Presqualene diphosphate <=> Squalene. Presqualene diphosphate + NADPH + H+ <=> Diphosphate + Squalene + NADP+ (R02872, EC 2.5.1.21). Catalysed by farnesyl-diphosphate farnesyltransferase: 507897.20, 508369.20.
(3) Squalene <=> (S)-2,3-Epoxysqualene. Squalene + Oxygen + [Reduced NADPH---hemoprotein reductase] <=> (S)-2,3-Epoxysqualene + [Oxidized NADPH---hemoprotein reductase] + H2O (R02874, EC 1.14.14.17). Catalysed by squalene monooxygenase: 509589.20.
(4) (S)-2,3-Epoxysqualene <=> Lanosterol (R03199, EC 5.4.99.7). Catalysed by lanosterol synthase: 506825.170, 508175.70.
(5) Lanosterol <=> 4,4-Dimethyl-5alpha-cholesta-8,14,24-trien-3beta-ol. Lanosterol + 3 [Reduced NADPH---hemoprotein reductase] + 3 Oxygen <=> 4,4-Dimethyl-5alpha-cholesta-8,14,24-trien-3beta-ol + Formate + 3 [Oxidized NADPH---hemoprotein reductase] + 4 H2O (R05640, EC 1.14.14.154). Catalysed by sterol 14alpha-demethylase: 506297.260, 510101.50.
(6) 4,4-Dimethyl-5alpha-cholesta-8,14,24-trien-3beta-ol <=> 14-Demethyllanosterol. 14-Demethyllanosterol + NADP+ <=> 4,4-Dimethyl-5alpha-cholesta-8,14,24-trien-3beta-ol + NADPH + H+ (R05639, EC 1.3.1.70). Catalysed by Delta14-sterol reductase: 507129.30, 507969.60.
(7) 14-Demethyllanosterol <=> 4alpha-Methylzymosterol-4-carboxylate. Reaction R07509. No gene is listed for this step.
(8) 4alpha-Methylzymosterol-4-carboxylate <=> 3-Keto-4-methylzymosterol. Reaction R07494. No gene is listed for this step.
(9) 3-Keto-4-methylzymosterol <=> 4alpha-Methylzymosterol. Reaction R07495. No gene is listed for this step.
(10) 4alpha-Methylzymosterol <=> 4alpha-Carboxy-5alpha-cholesta-8,24-dien-3beta-ol. Reaction R12403. No gene is listed for this step.
(11) 4alpha-Carboxy-5alpha-cholesta-8,24-dien-3beta-ol <=> Zymosterone. Reaction R12404. No gene is listed for this step.
(12) Zymosterone <=> Zymosterol. Reaction R12405. No gene is listed for this step.
(13) Zymosterol <=> Fecosterol. S-Adenosyl-L-methionine + Zymosterol <=> S-Adenosyl-L-homocysteine + Fecosterol (R04427, EC 2.1.1.41). Catalysed by sterol 24-C-methyltransferase: 504191.10, 505683.10, 510185.10.
(14) Fecosterol <=> Episterol (R07497). Catalysed by C-8 sterol isomerase: 510329.90.
(15) Episterol <=> 5-Dehydroepisterol. Episterol + 2 Ferrocytochrome b5 + Oxygen + 2 H+ <=> 5-Dehydroepisterol + 2 Ferricytochrome b5 + 2 H2O (R07491, EC 1.14.19.20). Catalysed by Delta7-sterol 5-desaturase: 473111.10, 507853.10.
(16) 5-Dehydroepisterol <=> Ergosta-5,7,22,24(28)-tetraen-3beta-ol. Reaction R07506. No gene is listed for this step.
(17) Ergosta-5,7,22,24(28)-tetraen-3beta-ol <=> Ergosterol. Ergosterol + NADP+ <=> Ergosta-5,7,22,24(28)-tetraen-3beta-ol + NADPH + H+ (R05641, EC 1.3.1.71). Catalysed by Delta24(24(1))-sterol reductase: 506577.120, 507709.90.
(18) Ergosterol => Vitamin D2. Ergosterol + hn <=> Vitamin D2 (R03677). Non-enzymatic.

C5 isoprenoid biosynthesis, mevalonate pathway (module M00095, partly present)
(1) Acetyl-CoA <=> Acetoacetyl-CoA. 2 Acetyl-CoA <=> CoA + Acetoacetyl-CoA (R00238, EC 2.3.1.16, 2.3.1.9). Catalysed by acetyl-CoA C-acetyltransferase: 511003.60; acetyl-CoA acyltransferase: 509463.30, 510507.20, 511389.150.
(2) Acetoacetyl-CoA + Acetyl-CoA <=> (S)-3-Hydroxy-3-methylglutaryl-CoA. Reaction R01978. No gene is listed for this step.
(3) (S)-3-Hydroxy-3-methylglutaryl-CoA <=> (R)-Mevalonate. (R)-Mevalonate + CoA + 2 NADP+ <=> (S)-3-Hydroxy-3-methylglutaryl-CoA + 2 NADPH + 2 H+ (R02082, EC 1.1.1.34). Catalysed by hydroxymethylglutaryl-CoA reductase (NADPH): 506831.40, 509167.20.
(4) (R)-Mevalonate <=> (R)-5-Phosphomevalonate. ATP + (R)-Mevalonate <=> ADP + (R)-5-Phosphomevalonate (R02245, EC 2.7.1.36). Catalysed by mevalonate kinase: 436521.9, 509237.10.
(5) (R)-5-Phosphomevalonate <=> (R)-5-Diphosphomevalonate. ATP + (R)-5-Phosphomevalonate <=> ADP + (R)-5-Diphosphomevalonate (R03245, EC 2.7.4.2). Catalysed by phosphomevalonate kinase: 507913.20, 508277.140.
(6) (R)-5-Diphosphomevalonate <=> Isopentenyl diphosphate. ATP + (R)-5-Diphosphomevalonate <=> ADP + Orthophosphate + Isopentenyl diphosphate + CO2 (R01121, EC 4.1.1.33). Catalysed by diphosphomevalonate decarboxylase: 507993.330, 511281.40.
(7) Isopentenyl diphosphate <=> Dimethylallyl diphosphate (R01123, EC 5.3.3.2). Catalysed by isopentenyl-diphosphate Delta-isomerase: 408799.19, 510431.10.

Glyoxylate cycle (module M00012, partly present)
(1) Acetyl-CoA + Oxaloacetate <=> Citrate. Citrate + CoA <=> Acetyl-CoA + H2O + Oxaloacetate (R00351, EC 2.3.3.1). Catalysed by citrate synthase: 509801.30, 511277.110.
(2) Citrate <=> cis-Aconitate. Citrate <=> cis-Aconitate + H2O (R01325, EC 4.2.1.3). Catalysed by aconitate hydratase: 511277.290.
(3) cis-Aconitate <=> Isocitrate. Isocitrate <=> cis-Aconitate + H2O (R01900, EC 4.2.1.3). Catalysed by aconitate hydratase: 511277.290.
(4) Isocitrate <=> Glyoxylate. Reaction R00479. No gene is listed for this step.
(5) Acetyl-CoA + Glyoxylate => (S)-Malate. Reaction R00472 or R00473 then R10612. No gene is listed for this step.
(6) (S)-Malate <=> Oxaloacetate. (S)-Malate + NAD+ <=> Oxaloacetate + NADH + H+ (R00342, EC 1.1.1.37). Catalysed by malate dehydrogenase: 506937.10, 510437.40; malate dehydrogenase: 506195.110, 506503.69, 507883.100, 507883.109, 511293.69.

C10-C20 isoprenoid biosynthesis, bacteria (module M00364, partly present)
(1) Dimethylallyl diphosphate + Isopentenyl diphosphate <=> Geranyl diphosphate. Dimethylallyl diphosphate + Isopentenyl diphosphate <=> Diphosphate + Geranyl diphosphate (R01658, EC 2.5.1.1). Catalysed by farnesyl diphosphate synthase: 508323.9, 511823.70.
(2) Geranyl diphosphate + Isopentenyl diphosphate <=> trans,trans-Farnesyl diphosphate. Geranyl diphosphate + Isopentenyl diphosphate <=> Diphosphate + trans,trans-Farnesyl diphosphate (R02003, EC 2.5.1.10). Catalysed by farnesyl diphosphate synthase: 508323.9, 511823.70.
(3) trans,trans-Farnesyl diphosphate + Isopentenyl diphosphate <=> Geranylgeranyl diphosphate. Reaction R02061. No gene is listed for this step.

Further reactions
Cycloartenol <=> 24-Methylidenecycloartanol. Cycloartenol + S-Adenosyl-L-methionine <=> 24-Methylidenecycloartanol + S-Adenosyl-L-homocysteine (R07481, EC 2.1.1.41). Catalysed by sterol 24-C-methyltransferase: 504191.10, 505683.10, 510185.10.
Obtusifoliol <=> 4alpha-Methyl-5alpha-ergosta-8,14,24(28)-trien-3beta-ol. Obtusifoliol + 3 [Reduced NADPH---hemoprotein reductase] + 3 Oxygen <=> 4alpha-Methyl-5alpha-ergosta-8,14,24(28)-trien-3beta-ol + Formate + 3 [Oxidized NADPH---hemoprotein reductase] + 4 H2O (R05731, EC 1.14.14.154). Catalysed by sterol 14alpha-demethylase: 506297.260, 510101.50.
4alpha-Methyl-5alpha-ergosta-8,14,24(28)-trien-3beta-ol <=> 4alpha-Methylfecosterol. 4alpha-Methyl-5alpha-ergosta-8,14,24(28)-trien-3beta-ol + NADPH + H+ <=> 4alpha-Methylfecosterol + NADP+ (R07483, EC 1.3.1.70). Catalysed by Delta14-sterol reductase: 507129.30, 507969.60.
Delta7-Avenasterol <=> 5-Dehydroavenasterol. Delta7-Avenasterol + 2 Ferrocytochrome b5 + Oxygen + 2 H+ <=> 5-Dehydroavenasterol + 2 Ferricytochrome b5 + 2 H2O (R07486, EC 1.14.19.20). Catalysed by Delta7-sterol 5-desaturase: 473111.10, 507853.10.
3-Oxo-OPC8-CoA <=> OPC6-CoA. OPC6-CoA + Acetyl-CoA <=> CoA + 3-Oxo-OPC8-CoA (R07891, EC 2.3.1.16). Catalysed by acetyl-CoA acyltransferase: 509463.30, 510507.20, 511389.150.
3-Oxo-OPC6-CoA <=> OPC4-CoA. OPC4-CoA + Acetyl-CoA <=> CoA + 3-Oxo-OPC6-CoA (R07895, EC 2.3.1.16). Catalysed by acetyl-CoA acyltransferase: 509463.30, 510507.20, 511389.150.
3-Oxo-OPC4-CoA <=> (+)-7-Isojasmonic acid CoA. (+)-7-Isojasmonic acid CoA + Acetyl-CoA <=> CoA + 3-Oxo-OPC4-CoA (R07899, EC 2.3.1.16). Catalysed by acetyl-CoA acyltransferase: 509463.30, 510507.20, 511389.150.
L-Glutamate <=> L-Glutamyl-tRNA(Glu). tRNA(Glu) + L-Glutamate + ATP <=> L-Glutamyl-tRNA(Glu) + Diphosphate + AMP (R05578, EC 6.1.1.17). Catalysed by glutamyl-tRNA synthetase: 506831.70, 511731.60.
Glycine <=> L-Serine. 5,10-Methylenetetrahydrofolate + Glycine + H2O <=> Tetrahydrofolate + L-Serine (R00945, EC 2.1.2.1). Catalysed by glycine hydroxymethyltransferase: 509937.150, 510407.90.
Glycine <=> Ammonia. Glycine + Tetrahydrofolate + NAD+ <=> 5,10-Methylenetetrahydrofolate + Ammonia + CO2 + NADH + H+ (R01221, EC 1.4.1.27). Catalysed by glycine cleavage system P protein (glycine dehydrogenase): 509163.80, 510911.50; dihydrolipoyl dehydrogenase: 506701.10, 507089.270, 507757.60, 507757.70, 508933.10, 508933.20, 509379.10, 511025.110; glycine cleavage system T protein (aminomethyltransferase): 504017.40, 511231.50; glycine cleavage system H protein: 506885.430, 508457.30.
Riboflavin <=> FMN. ATP + Riboflavin <=> ADP + FMN (R00549, EC 2.7.1.26). Catalysed by riboflavin kinase: 510661.174, 510741.80.
FMN <=> FAD. ATP + FMN <=> Diphosphate + FAD (R00161, EC 2.7.7.2). Catalysed by FAD synthetase: 511151.50.
2-Methoxy-6-all-trans-polyprenyl-1,4-benzoquinol <=> 5-Methoxy-2-methyl-3-(all-trans-polyprenyl)benzene-1,4-diol. S-Adenosyl-L-methionine + 2-Methoxy-6-all-trans-polyprenyl-1,4-benzoquinol <=> S-Adenosyl-L-homocysteine + 5-Methoxy-2-methyl-3-(all-trans-polyprenyl)benzene-1,4-diol (R09737, EC 2.1.1.201). Catalysed by 2-methoxy-6-polyprenyl-1,4-benzoquinol methylase: 503823.160, 510285.60.
5-Methoxy-2-methyl-3-(all-trans-polyprenyl)benzene-1,4-diol <=> 3-Demethylubiquinol. 5-Methoxy-2-methyl-3-(all-trans-polyprenyl)benzene-1,4-diol + Reduced acceptor + Oxygen <=> 3-Demethylubiquinol + Acceptor + H2O (R12067, EC 1.14.99.60). Catalysed by 3-demethoxyubiquinol 3-hydroxylase: 508153.170, 508183.10.
D-Fructose 6-phosphate <=> D-Mannose 6-phosphate. D-Mannose 6-phosphate <=> D-Fructose 6-phosphate (R00772, EC 5.3.1.8). Catalysed by mannose-6-phosphate isomerase: 503677.10, 511717.90.
D-Mannose 6-phosphate <=> D-Mannose 1-phosphate (R01818, EC 5.4.2.8). Catalysed by phosphomannomutase: 510187.480.
D-Mannose 1-phosphate <=> GDP-mannose. GTP + D-Mannose 1-phosphate <=> Diphosphate + GDP-mannose (R00885, EC 2.7.7.13). Catalysed by mannose-1-phosphate guanylyltransferase: 503589.10, 510947.10.
L-Methionine <=> S-Adenosyl-L-methionine. Orthophosphate + Diphosphate + S-Adenosyl-L-methionine <=> ATP + L-Methionine + H2O (R00177, EC 2.5.1.6). Catalysed by S-adenosylmethionine synthetase: 506945.160, 510445.50.
Phosphoenolpyruvate <=> 3-Phosphonopyruvate (R00661, EC 5.4.2.9). Catalysed by phosphoenolpyruvate phosphomutase: 508851.189, 511589.140.
3-Phosphonopyruvate <=> Phosphonoacetaldehyde. 3-Phosphonopyruvate <=> Phosphonoacetaldehyde + CO2 (R04053, EC 4.1.1.82). Catalysed by phosphonopyruvate decarboxylase: 505965.50.
Ammonia <=> L-Glutamine. ATP + L-Glutamate + Ammonia <=> ADP + Orthophosphate + L-Glutamine (R00253, EC 6.3.1.2). Catalysed by glutamine synthetase: 503405.10, 508175.370.
L-Glutamine <=> Carbamoyl phosphate. 2 ATP + L-Glutamine + HCO3- + H2O <=> 2 ADP + Orthophosphate + L-Glutamate + Carbamoyl phosphate (R00575, EC 6.3.5.5). Catalysed by carbamoyl-phosphate synthase: 508373.10.
L-Homoserine <=> O-Phospho-L-homoserine. ATP + L-Homoserine <=> ADP + O-Phospho-L-homoserine (R01771, EC 2.7.1.39). Catalysed by homoserine kinase: 503597.10, 509167.150.
O-Phospho-L-homoserine <=> L-Threonine. O-Phospho-L-homoserine + H2O <=> L-Threonine + Orthophosphate (R01466, EC 4.2.3.1). Catalysed by threonine synthase: 504213.80, 508857.160.
Phenylpyruvate <=> L-Phenylalanine. L-Phenylalanine + 2-Oxoglutarate <=> Phenylpyruvate + L-Glutamate (R00694, EC 2.6.1.1, 2.6.1.5). Catalysed by tyrosine aminotransferase: 508535.50, 510187.20, 510187.30, 510187.40, 510187.50, 510187.70, 510795.10, 511461.20; aspartate aminotransferase, cytoplasmic: 503679.10, 503841.70; aspartate aminotransferase, mitochondrial: 510945.70.
trans,trans-Farnesyl diphosphate <=> S-Farnesyl protein. trans,trans-Farnesyl diphosphate + Protein-cysteine <=> S-Farnesyl protein + Diphosphate (R09844, EC 2.5.1.58). Catalysed by protein farnesyltransferase subunit beta: 503723.70, 507747.220; protein farnesyltransferase/geranylgeranyltransferase type-1 subunit alpha: 507257.70, 510329.280.
S-Farnesyl protein <=> Protein C-terminal S-farnesyl-L-cysteine. S-Farnesyl protein + H2O <=> Protein C-terminal S-farnesyl-L-cysteine + Peptide (R09845, EC 3.4.24.84). Catalysed by STE24 endopeptidase: 460127.20, 510431.40; intramembrane prenyl-peptidase: 510089.39, 510421.29.
Protein C-terminal S-farnesyl-L-cysteine <=> Protein C-terminal S-farnesyl-L-cysteine methyl ester. S-Adenosyl-L-methionine + Protein C-terminal S-farnesyl-L-cysteine <=> S-Adenosyl-L-homocysteine + Protein C-terminal S-farnesyl-L-cysteine methyl ester (R04496, EC 2.1.1.100). Catalysed by protein-S-isoprenylcysteine O-methyltransferase: 510659.264, 510743.40.
Lanosterol <=> 4,4-Dimethyl-5alpha-cholesta-8,14,24-trien-3beta-ol. Lanosterol + 6 Reduced ferredoxin + 6 H+ + 3 Oxygen <=> 4,4-Dimethyl-5alpha-cholesta-8,14,24-trien-3beta-ol + Formate + 6 Oxidized ferredoxin + 4 H2O (R12323, EC 1.14.15.36). Catalysed by sterol 14alpha-demethylase: 506297.260, 510101.50.
Acetyl-CoA <=> Malonyl-CoA. ATP + Acetyl-CoA + HCO3- <=> ADP + Orthophosphate + Malonyl-CoA (R00742, EC 6.4.1.2). Catalysed by acetyl-CoA carboxylase / biotin carboxylase 1: 508369.50.
Acetaldehyde <=> Acetate. Acetaldehyde + NAD+ + H2O <=> Acetate + NADH + H+ (R00710, EC 1.2.1.3). Catalysed by aldehyde dehydrogenase (NAD+): 507023.120, 511751.120.
Acetate <=> Acetyl-CoA. ATP + Acetate + CoA <=> AMP + Diphosphate + Acetyl-CoA (R00235, EC 6.2.1.1). Catalysed by acetyl-CoA synthetase: 504427.110, 509331.30.
Propanoyl-CoA + Acetyl-CoA <=> 2-Methylacetoacetyl-CoA. Propanoyl-CoA + Acetyl-CoA <=> CoA + 2-Methylacetoacetyl-CoA (R00927, EC 2.3.1.16). Catalysed by acetyl-CoA acyltransferase: 509463.30, 510507.20, 511389.150.
Very-long-chain acyl-CoA + Malonyl-CoA <=> Very-long-chain 3-oxoacyl-CoA. Very-long-chain acyl-CoA + Malonyl-CoA <=> Very-long-chain 3-oxoacyl-CoA + CO2 + CoA (R10825, EC 2.3.1.199). Catalysed by elongation of very long chain fatty acids protein 6: 506661.30.
Malonyl-CoA <=> Dodecanoyl-[acyl-carrier protein]. Malonyl-CoA + Acetyl-CoA <=> Dodecanoyl-[acyl-carrier protein] (R11671). Catalysed by 3-oxoacyl-[acyl-carrier protein] reductase: 511627.150.
L-Aspartate <=> Oxaloacetate. L-Aspartate + 2-Oxoglutarate <=> Oxaloacetate + L-Glutamate (R00355, EC 2.6.1.1). Catalysed by aspartate aminotransferase, cytoplasmic: 503679.10, 503841.70; aspartate aminotransferase, mitochondrial: 510945.70.
Oxaloacetate <=> Phosphoenolpyruvate. ATP + Oxaloacetate <=> ADP + Phosphoenolpyruvate + CO2 (R00341, EC 4.1.1.49). Catalysed by phosphoenolpyruvate carboxykinase (ATP): 507547.90, 508441.20.
Pyruvate <=> Phosphoenolpyruvate. ATP + Pyruvate <=> ADP + Phosphoenolpyruvate (R00200, EC 2.7.1.40). Catalysed by pyruvate kinase: 507993.390, 511281.60.
Pyruvate <=> Acetyl-CoA. Pyruvate + CoA + NAD+ <=> Acetyl-CoA + CO2 + NADH + H+ (R00209, EC 1.2.1.104). Catalysed by pyruvate dehydrogenase E1 component subunit alpha: 507831.70, 511261.160; pyruvate dehydrogenase E1 component subunit beta: 510091.80, 510421.320; dihydrolipoyl dehydrogenase: 506701.10, 507089.270, 507757.60, 507757.70, 508933.10, 508933.20, 509379.10, 511025.110; pyruvate dehydrogenase E2 component (dihydrolipoyllysine-residue acetyltransferase): 509717.20, 510105.170, 511367.70.
L-Tyrosine <=> 3-(4-Hydroxyphenyl)pyruvate. L-Tyrosine + 2-Oxoglutarate <=> 3-(4-Hydroxyphenyl)pyruvate + L-Glutamate (R00734, EC 2.6.1.1, 2.6.1.5). Catalysed by tyrosine aminotransferase: 508535.50, 510187.20, 510187.30, 510187.40, 510187.50, 510187.70, 510795.10, 511461.20; aspartate aminotransferase, cytoplasmic: 503679.10, 503841.70; aspartate aminotransferase, mitochondrial: 510945.70.
Dimethylallyl diphosphate <=> tRNA containing 6-isopentenyladenosine. Dimethylallyl diphosphate + tRNA adenine <=> Diphosphate + tRNA containing 6-isopentenyladenosine (R01122, EC 2.5.1.75). Catalysed by tRNA dimethylallyltransferase: 507951.250.
Menaquinone <=> 2,3-Epoxymenaquinone. 2,3-Epoxymenaquinone + Dithiothreitol <=> Menaquinone + Oxidized dithiothreitol + H2O (R09992, EC 1.17.4.4). Catalysed by vitamin-K-epoxide reductase (warfarin-sensitive): 504741.190.
Phylloquinone <=> Vitamin K1 epoxide. Phylloquinone + Oxidized dithiothreitol + H2O <=> Vitamin K1 epoxide + Dithiothreitol (R03511, EC 1.17.4.4). Catalysed by vitamin-K-epoxide reductase (warfarin-sensitive): 504741.190.
2-Oxoglutarate <=> Succinyl-CoA. 2-Oxoglutarate + CoA + NAD+ <=> Succinyl-CoA + CO2 + NADH + H+ (R08549, EC 1.2.1.105). Catalysed by 2-oxoglutarate dehydrogenase E1 component: 506337.70, 510717.30, 510797.10; dihydrolipoyl dehydrogenase: 506701.10, 507089.270, 507757.60, 507757.70, 508933.10, 508933.20, 509379.10, 511025.110; 2-oxoglutarate dehydrogenase E2 component (dihydrolipoamide succinyltransferase): 503935.20, 506025.60.
Heme <=> Heme O. Heme + H2O + trans,trans-Farnesyl diphosphate <=> Heme O + Diphosphate (R07411, EC 2.5.1.141). Catalysed by heme o synthase: 509601.59, 509767.59.
Heme O <=> Heme A. Heme O + H2O + 2 Acceptor <=> Heme A + 2 Reduced acceptor (R07412, EC 1.17.99.9). Catalysed by heme a synthase: 511211.70.
3-Phospho-D-glycerate <=> 3-Phospho-D-glyceroyl phosphate. ATP + 3-Phospho-D-glycerate <=> ADP + 3-Phospho-D-glyceroyl phosphate (R01512, EC 2.7.2.3). Catalysed by phosphoglycerate kinase: 505999.100, 505999.90, 506835.70, 506945.20, 511419.40, 511419.50.
L-Serine <=> L-Cysteine. L-Serine + Hydrogen sulfide <=> L-Cysteine + H2O (R00891, EC 4.2.1.22). Catalysed by cystathionine beta-synthase: 506905.50, 508175.360, 508177.110, 508177.120, 508241.140, 509149.9, 510381.10, 511691.10, 511691.20.
L-Serine <=> L-Cystathionine. L-Serine + L-Homocysteine <=> L-Cystathionine + H2O (R01290, EC 4.2.1.22). Catalysed by cystathionine beta-synthase: 506905.50, 508175.360, 508177.110, 508177.120, 508241.140, 509149.9, 510381.10, 511691.10, 511691.20.
L-Homocysteine <=> L-Methionine. S-Methyl-L-methionine + L-Homocysteine <=> 2 L-Methionine (R11063, EC 2.1.1.10). Catalysed by homocysteine S-methyltransferase: 506479.120, 508993.20.
2-Phospho-D-glycerate <=> Phosphoenolpyruvate. 2-Phospho-D-glycerate <=> Phosphoenolpyruvate + H2O (R00658, EC 4.2.1.11). Catalysed by enolase 1/2/3: 504105.140, 511029.10, 511529.90.
2-Phospho-D-glycerate <=> 3-Phospho-D-glycerate (R01518, EC 5.4.2.12). Catalysed by 2,3-bisphosphoglycerate-independent phosphoglycerate mutase: 506247.330.
Ammonia <=> L-Glutamine. L-Glutamine + H2O <=> L-Glutamate + Ammonia (R00256, EC 6.3.5.5). Catalysed by carbamoyl-phosphate synthase: 508373.10.
L-Proline <=> (S)-1-Pyrroline-5-carboxylate. L-Proline + NAD+ <=> (S)-1-Pyrroline-5-carboxylate + NADH + H+ (R01248, EC 1.5.1.2). Catalysed by pyrroline-5-carboxylate reductase: 506857.20, 509207.90.
L-Proline <=> (S)-1-Pyrroline-5-carboxylate. L-Proline + NADP+ <=> (S)-1-Pyrroline-5-carboxylate + NADPH + H+ (R01251, EC 1.5.1.2). Catalysed by pyrroline-5-carboxylate reductase: 506857.20, 509207.90.
L-Proline <=> (S)-1-Pyrroline-5-carboxylate. L-Proline + Quinone <=> (S)-1-Pyrroline-5-carboxylate + Hydroquinone (R01253, EC 1.5.5.2). Catalysed by proline dehydrogenase: 506411.30.
ATP + Glycerol <=> ADP + sn-Glycerol 3-phosphate (R00847, EC 2.7.1.30). Catalysed by glycerol kinase: 510661.60.
